Purine synthesis in Bacillus cereus F
Subsystem of AGORA2 Bacillus cereus F, a genome-scale metabolic model of Bacillus cereus F, version 2.01. It holds 11 reactions and 19 genes.

- N6-(1,2-Dicarboxyethyl)-AMP ⇌ AMP + Fumarate in the cytosol. adenylsuccinate lyase (EC 4.3.2.2), encoded by (MW1_RS01470 or WP_000625677.1) or (WP_000625677.1 or MW1_RS01470). Rhea 16856; KEGG R01083; MetaNetX MNXR95493.
- (S)-2-[5-Amino-1-(5-phospho-D-ribosyl)imidazole-4-carboxamido]succinate ⇌ 5-Amino-1-(5-Phospho-D-ribosyl)imidazole-4-carboxamide + Fumarate in the cytosol. adenylosuccinate lyase (EC 4.3.2.2), encoded by (MW1_RS01470 or WP_000625677.1) or (WP_000625677.1 or MW1_RS01470). MetaNetX MNXR95494.
- 10-Formyltetrahydrofolate + 5-Amino-1-(5-Phospho-D-ribosyl)imidazole-4-carboxamide ⇌ 5-Formamido-1-(5-phospho-D-ribosyl)imidazole-4-carboxamide + 5,6,7,8-Tetrahydrofolate in the cytosol. Phosphoribosylaminoimidazolecarboxamide Formyltransferase (EC 2.1.2.3), encoded by MW1_RS01510 and MW1_RS01510. Rhea 22195; KEGG R04560; MetaNetX MNXR95639.
- H2O + IMP ⇌ 5-Formamido-1-(5-phospho-D-ribosyl)imidazole-4-carboxamide in the cytosol. IMP Cyclohydrolase (EC 2.1.2.3, 3.5.4.10), encoded by MW1_RS01510 and MW1_RS01510. Rhea 18448; KEGG R01127; MetaNetX MNXR100783.
- L-glutamine + H2O + 5-Phospho-alpha-D-ribose 1-diphosphate → L-glutamate + Diphosphate + 5-Phospho-beta-D-ribosylamine in the cytosol. Glutamine Phosphoribosyldiphosphate Amidotransferase (EC 2.4.2.14), encoded by (MW1_RS01495 or WP_016716316.1) or (MW1_RS06540 or WP_016716897.1). Rhea 14908; KEGG R01072; MetaNetX MNXR100287.
- ATP + Glycine + 5-Phospho-beta-D-ribosylamine → ADP + N1-(5-Phospho-D-ribosyl)glycinamide + H+ + phosphate in the cytosol. phosphoribosylglycinamide synthetase (EC 6.3.4.13), encoded by MW1_RS01515 or WP_016716318.1. MetaNetX MNXR69784.
- 10-Formyltetrahydrofolate + N1-(5-Phospho-D-ribosyl)glycinamide → N2-Formyl-N1-(5-phospho-D-ribosyl)glycinamide + H+ + 5,6,7,8-Tetrahydrofolate in the cytosol. phosphoribosylglycinamide formyltransferase, irreversible (EC 2.1.2.2), encoded by (MW1_RS01505 or WP_000088580.1) or (WP_000088580.1 or MW1_RS01505). MetaNetX MNXR2551.
- ATP + N2-Formyl-N1-(5-phospho-D-ribosyl)glycinamide + L-glutamine + H2O → ADP + 2-(Formamido)-N1-(5-phospho-D-ribosyl)acetamidine + L-glutamate + H+ + phosphate in the cytosol. Phosphoribosylformylglycinamidine Synthase (EC 6.3.5.3), encoded by MW1_RS01485 and MW1_RS01480 and MW1_RS01490. MetaNetX MNXR103165.
- ATP + 2-(Formamido)-N1-(5-phospho-D-ribosyl)acetamidine → ADP + 5-amino-1-(5-phospho-D-ribosyl)imidazole + 2 H+ + phosphate in the cytosol. phosphoribosylaminoimidazole synthase (EC 6.3.3.1), encoded by (WP_001262431.1 or MW1_RS01500) or (MW1_RS01500 or WP_001262431.1). MetaNetX MNXR103157.
- 5-amino-1-(5-phospho-D-ribosyl)imidazole + ATP + Bicarbonate → 5-amino-1-(5-phospho-D-ribosyl)imidazole-4-carboxylate + ADP + H+ + phosphate in the cytosol. Phosphoribosylaminoimidazole carboxylase (EC 4.1.1.21), encoded by MW1_RS01465 and MW1_RS01460. MetaNetX MNXR79878.
- 5-amino-1-(5-phospho-D-ribosyl)imidazole-4-carboxylate + L-aspartate + ATP → (S)-2-[5-Amino-1-(5-phospho-D-ribosyl)imidazole-4-carboxamido]succinate + ADP + H+ + phosphate in the cytosol. phosphoribosylaminoimidazolesuccinocarboxamide synthase (EC 6.3.2.6), encoded by MW1_RS01475 or (WP_001262431.1 or MW1_RS01500). MetaNetX MNXR103158.